Generated by homology with MetaCyc database (JunGeng/Microbiota-D3): N10-formyl-tetrahydrofolate biosynthesis
Organism: Veillonella sp. oral taxon 158 str. F0412
7 reactions and 7 genes.

1. cob(I)alamin-dependent methionine synthase, EC 2.1.1.13
   5-METHYL-THF-GLU-N + L-homocysteine -> L-methionine + H4PteGlun  (system)
   Genes: WP_009351552.1

2. serine hydroxymethyltransferase;5,10-methylenetetrahydrofolate:glycine hydroxymethyltransferase, EC 2.1.2.1
   L-serine + H4PteGlun <-> glycine + (-)CH2H4folate + H2O  (system)
   Genes: WP_009351693.1

3. 5,10-methylenetetrahydrofolate reductase;methylene tetrahydrofolate reductase, EC 1.5.1.20
   (-)CH2H4folate + NADH + H+ -> 5-METHYL-THF-GLU-N + NAD+  (system)
   Genes: WP_009351545.1

4. dTMP synthase;thymidylate synthase;5,10-methylenetetrahydrofolate:dUMP C-methyltransferase, EC 2.1.1.45
   dUMP + (-)CH2H4folate -> DIHYDROFOLATE-GLU-N + dTMP  (system)
   Genes: WP_009351046.1

5. dihydrofolate reductase, EC 1.5.1.3
   DIHYDROFOLATE-GLU-N + NADPH + H+ -> NADP+ + H4PteGlun  (system)
   Genes: WP_009351009.1

6. NADP-dependent methylene tetrahydrofolate dehydrogenase;NADP+-dependent methylenetetrahydrofolate dehydrogenase;NADP-dependent methylenetetrahydrofolate dehydrogenase;5,10-methylenetetrahydrofolate:NADP+ oxidoreductase, EC 1.5.1.5
   (-)CH2H4folate + NADP+ <-> 5-10-METHENYL-THF-GLU-N + NADPH  (system)
   Genes: WP_009350992.1

7. methenyl tetrahydrofolate cyclohydrolase;methenyltetrahydrofolate cyclohydrolase;5,10-methenyltetrahydrofolate 5-hydrolase (decyclizing);5,10-methenyl-tetrahydropteroyl-[gamma-Glu] 5-hydrolase (decyclizing), EC 3.5.4.9
   5-10-METHENYL-THF-GLU-N + H2O <-> FORMYL-THF-GLU-N + H+  (system)
   Genes: WP_009350992.1 or WP_009351158.1

Genes: WP_009351552.1, WP_009351693.1, WP_009351009.1, WP_009351545.1, WP_009351046.1, WP_009350992.1, WP_009351158.1